1262822.0 (lanl/friendlyNets): Transport
Organism: Clostridium sp. CAG:571
69 reactions and 11 genes.
The model file names no subsystems; reactions are grouped by the subsystem or pathway that their identifiers have in BiGG, VMH, KEGG or MetaCyc, so a group may be only a fragment of its pathway.

1. Lead (Pb+2) ABC transporter
   Pb [cytosol] + H2O [cytosol] + ATP [cytosol] → Pb [extracellular space] + ADP [cytosol] + Phosphate [cytosol] + H+ [cytosol]
   Genes: CDA17111.1

2. Cadmium-translocating P-type ATPase, EC 3.6.3.3, 3.6.3.46, 3.A.3.-.-
   Cd2+ [cytosol] + H2O [cytosol] + ATP [cytosol] → Cd2+ [extracellular space] + ADP [cytosol] + Phosphate [cytosol] + H+ [cytosol]
   Genes: CDA17111.1

3. H2Ot5
   H2O [cytosol] → H2O [extracellular space]
   Genes: CDA16747.1

4. calcium transport in/out via proton antiporter, EC 2.A.19.-.-
   Ca2+ [cytosol] + H+ [extracellular space] ⇌ Ca2+ [extracellular space] + H+ [cytosol]
   Genes: CDA17176.1

5. phosphate-transporting ATPase, EC 3.6.3.27, 3.A.1.7.-, 7.3.2.1
   Phosphate [extracellular space] + H2O [cytosol] + ATP [cytosol] → ADP [cytosol] + 2 Phosphate [cytosol] + H+ [cytosol]
   Genes: CDA15799.1

6. zinc transport via ABC system, EC 3.A.1.15.-, 7.2.2.s
   Zn2+ [extracellular space] + H2O [cytosol] + ATP [cytosol] → Zn2+ [cytosol] + ADP [cytosol] + Phosphate [cytosol] + H+ [cytosol]
   Genes: CDA15648.1

7. iron (II) transport via diffusion (extracellular to periplasm)
   Fe2+ [cytosol] ⇌ Fe2+ [extracellular space]
   Genes: CDA17014.1 or CDA17015.1

8. Proton sodium antiport
   Na+ [extracellular space] + H+ [cytosol] ⇌ Na+ [cytosol] + H+ [extracellular space]
   Genes: CDA17176.1

9. cobalt (Co+2) transport via diffusion (extracellular to periplasm)
   Co2+ [cytosol] ⇌ Co2+ [extracellular space]
   Genes: CDA15670.1

10. Nitrate reductase (Ubiquinol-8) (periplasm), EC 1.7.99.4
   Nitrate [cytosol] + 2 H+ [cytosol] + Ubiquinol-8 [cytosol] → Nitrite [cytosol] + H2O [cytosol] + 2 H+ [extracellular space] + Ubiquinone-8 [cytosol]
   Genes: CDA16076.1

11. Nitrate reductase cytochrome-c type (2 protons translocated)
   Cytochrome-C-red [cytosol] + 3 H+ [extracellular space] + Nitrate [cytosol] ⇌ Cytochrome-C-ox [cytosol] + H2O [cytosol] + Nitrite [cytosol]
   Genes: CDA16076.1

12. Mercury (Hg+2) ABC transporter (periplasm)
   Hg2+ [cytosol] + H2O [cytosol] + ATP [cytosol] → Hg2+ [extracellular space] + ADP [cytosol] + Phosphate [cytosol] + H+ [cytosol]
   Genes: CDA17111.1

13. Biotin ABC transporter
   BIOT [extracellular space] + H2O [cytosol] + ATP [cytosol] → BIOT [cytosol] + ADP [cytosol] + Phosphate [cytosol] + H+ [cytosol]
   Genes: CDA15875.1

14. potassium transport out via proton antiport, EC 2.A.37.-.-
   K+ [cytosol] + H+ [extracellular space] ⇌ K+ [extracellular space] + H+ [cytosol]
   Genes: CDA15646.1

15. ATP phosphohydrolase (ferric-ion-transporting), EC 3.6.3.30, 7.2.2.e
   fe3 [extracellular space] + H2O [cytosol] + ATP [cytosol] → fe3 [cytosol] + ADP [cytosol] + Phosphate [cytosol] + H+ [cytosol]

16. O2 transport via diffusion
   O2 [extracellular space] ⇌ O2 [cytosol]

17. CO2 transporter via diffusion
   CO2 [extracellular space] ⇌ CO2 [cytosol]

18. 4-Hydroxybenzoate transport via proton symport
   H+ [extracellular space] + 4-Hydroxybenzoate [extracellular space] → 4-Hydroxybenzoate [cytosol] + H+ [cytosol]

19. Dipeptide transport via ABC system (ala-thr), EC 3.A.1.5.-
   H2O [cytosol] + ATP [cytosol] + ala-L-Thr-L [extracellular space] → ADP [cytosol] + Phosphate [cytosol] + H+ [cytosol] + ala-L-Thr-L [cytosol]

20. Transport of putrescine, extracellular
   H+ [extracellular space] + Putrescine [extracellular space] → H+ [cytosol] + Putrescine [cytosol]

21. Transport of cytidine, extracellular
   H+ [extracellular space] + Cytidine [extracellular space] → H+ [cytosol] + Cytidine [cytosol]

22. GTP transport via diffusion (extracellular to periplasm)
   GTP [extracellular space] → GTP [cytosol]

23. Transport of thymidine, extracellular
   H+ [extracellular space] + Thymidine [extracellular space] → H+ [cytosol] + Thymidine [cytosol]

24. NMN permease (periplasm)
   Nicotinamide ribonucleotide [extracellular space] → Nicotinamide ribonucleotide [cytosol]

25. uridine transport in via sodium symport
   Uridine [extracellular space] + Na+ [extracellular space] → Uridine [cytosol] + Na+ [cytosol]

26. oligopeptide-transporting ATPase, EC 3.6.3.23, 3.A.1.5.-
   H2O [cytosol] + ATP [cytosol] + Gly-Met [extracellular space] → ADP [cytosol] + Phosphate [cytosol] + H+ [cytosol] + Gly-Met [cytosol]

27. Transport of 7,8-diaminononanoate, extracellular
   7-8-Diaminononanoate [cytosol] + H+ [cytosol] → H+ [extracellular space] + 7-8-Diaminononanoate [extracellular space]

28. S-adenosylmethionine permease SAM3
   S-Adenosyl-L-methionine [extracellular space] + H+ [extracellular space] → S-Adenosyl-L-methionine [cytosol] + H+ [cytosol]

29. Transport of deoxyadenosine, extracellular
   H+ [extracellular space] + Deoxyadenosine [extracellular space] → H+ [cytosol] + Deoxyadenosine [cytosol]

30. Dephospho-CoA transporter
   2 H+ [extracellular space] + Dephospho-CoA [extracellular space] → 2 H+ [cytosol] + Dephospho-CoA [cytosol]

31. Branched chain amino acid:H+ symporter (Isoleucine)
   H+ [extracellular space] + L-Isoleucine [extracellular space] → H+ [cytosol] + L-Isoleucine [cytosol]

32. NADH dehydrogenase (demethylmenaquinone-8 & 2.8 protons), EC 1.6.5.3
   NAD [cytosol] + 2.8 H+ [extracellular space] + 2-Demethylmenaquinol 8 [cytosol] → NADH [cytosol] + 3.8 H+ [cytosol] + 2-Demethylmenaquinone 8 [cytosol]

33. spermidine transport via ABC system, EC 3.6.3.31
   H2O [cytosol] + ATP [cytosol] + Spermidine [extracellular space] → ADP [cytosol] + Phosphate [cytosol] + H+ [cytosol] + Spermidine [cytosol]

34. ARGt2
   L-Arginine [extracellular space] + H+ [extracellular space] → L-Arginine [cytosol] + H+ [cytosol]

35. deoxyguanosine transport in via proton symport (periplasm)
   H+ [extracellular space] + Deoxyguanosine [extracellular space] → H+ [cytosol] + Deoxyguanosine [cytosol]

36. oligopeptide-transporting ATPase, EC 3.6.3.23, 3.A.1.5.-
   H2O [cytosol] + ATP [cytosol] + Gly-Gln [extracellular space] → ADP [cytosol] + Phosphate [cytosol] + H+ [cytosol] + Gly-Gln [cytosol]

37. riboflavin transport in via proton symport
   H+ [extracellular space] + Riboflavin [extracellular space] → H+ [cytosol] + Riboflavin [cytosol]

38. Heme transport via ABC system
   H2O [cytosol] + ATP [cytosol] + Heme [extracellular space] → ADP [cytosol] + Phosphate [cytosol] + Heme [cytosol] + H+ [cytosol]

39. Thiamine transporter
   H+ [extracellular space] + Thiamin [extracellular space] → Thiamin [cytosol] + H+ [cytosol]

40. L-lysine transport in via proton symport (periplasm)
   L-Lysine [extracellular space] + H+ [extracellular space] → L-Lysine [cytosol] + H+ [cytosol]

41. chorismate transport in/out via proton symport
   H+ [extracellular space] + Chorismate [extracellular space] → Chorismate [cytosol] + H+ [cytosol]

42. L-tryptophan transport in via proton symport, EC 2.A.3.1.-
   L-Tryptophan [extracellular space] + H+ [extracellular space] → L-Tryptophan [cytosol] + H+ [cytosol]

43. NADP transporter
   NADP [extracellular space] → NADP [cytosol]

44. Glycine betaine transport via proton symport, reversible, EC 2.A.1.6.-
   H+ [extracellular space] + BET [extracellular space] → H+ [cytosol] + BET [cytosol]

45. manganese transport in via proton symport, EC 2.A.55.-.-
   Mn2+ [extracellular space] + H+ [extracellular space] → Mn2+ [cytosol] + H+ [cytosol]

46. oligopeptide-transporting ATPase, EC 3.6.3.23, 3.A.1.5.-
   H2O [cytosol] + ATP [cytosol] + Ala-Leu [extracellular space] → ADP [cytosol] + Phosphate [cytosol] + H+ [cytosol] + Ala-Leu [cytosol]

47. Transport of 8-amino-7-oxononanoate, extracellular
   H+ [extracellular space] + 8-Amino-7-oxononanoate [extracellular space] → H+ [cytosol] + 8-Amino-7-oxononanoate [cytosol]

48. Dipeptide transport via ABC system (gly-pro-L), EC 3.A.1.5.-
   H2O [cytosol] + ATP [cytosol] + gly-pro-L [extracellular space] → ADP [cytosol] + Phosphate [cytosol] + H+ [cytosol] + gly-pro-L [cytosol]

49. TYRt6, EC 2.A.3.1.-
   H+ [extracellular space] + L-Tyrosine [extracellular space] → H+ [cytosol] + L-Tyrosine [cytosol]

50. M-diaminopimelic acid ABC transport (periplasm), EC 7.4.2.-
   H2O [cytosol] + ATP [cytosol] + meso-2,6-Diaminopimelate [extracellular space] → ADP [cytosol] + Phosphate [cytosol] + H+ [cytosol] + meso-2,6-Diaminopimelate [cytosol]

51. L-valine transport in via proton symport
   H+ [extracellular space] + L-Valine [extracellular space] → H+ [cytosol] + L-Valine [cytosol]

52. folate transport via proton simport
   H+ [extracellular space] + Folate [extracellular space] → H+ [cytosol] + Folate [cytosol]

53. Dipeptide transport via ABC system (gly-asn), EC 3.A.1.5.-
   H2O [cytosol] + ATP [cytosol] + gly-asn-L [extracellular space] → ADP [cytosol] + Phosphate [cytosol] + H+ [cytosol] + gly-asn-L [cytosol]

54. oligopeptide-transporting ATPase, EC 3.6.3.23, 3.A.1.5.-
   H2O [cytosol] + ATP [cytosol] + Ala-His [extracellular space] → ADP [cytosol] + Phosphate [cytosol] + H+ [cytosol] + Ala-His [cytosol]

55. PHEt6, EC 2.A.3.1.-
   L-Phenylalanine [extracellular space] + H+ [extracellular space] → L-Phenylalanine [cytosol] + H+ [cytosol]

56. 1,2 diacylglycerol transport via flipping (periplasm to cytoplasm, n-C18:0)
   1,2-Diacyl-sn-glycerol dioctadecanoyl [extracellular space] → 1,2-Diacyl-sn-glycerol dioctadecanoyl [cytosol]

57. ATP phosphohydrolase (disaccharide-importing), EC 3.6.3.18
   H2O [cytosol] + ATP [cytosol] + Sucrose [extracellular space] → ADP [cytosol] + Phosphate [cytosol] + H+ [cytosol] + Sucrose [cytosol]

58. Reduced glutathione via ABC system (periplasm), EC 7.4.2.i
   H2O [cytosol] + ATP [cytosol] + GSH [extracellular space] → ADP [cytosol] + Phosphate [cytosol] + GSH [cytosol] + H+ [cytosol]

59. Chloride/proton antiport
   H+ [cytosol] + 2 Cl- [extracellular space] → H+ [extracellular space] + 2 Cl- [cytosol]

60. TRANS-RXNBWI-115525
   H+ [cytosol] + fe3 [extracellular space] → H+ [extracellular space] + fe3 [cytosol]

61. succinate transport via proton symport (2 H)
   Succinate [extracellular space] + 2 H+ [extracellular space] → Succinate [cytosol] + 2 H+ [cytosol]

62. Nitrate reductase (Ubiquinol-8), EC 1.7.99.4
   H+ [extracellular space] + Nitrate [cytosol] + Ubiquinol-8 [cytosol] → H2O [cytosol] + Nitrite [cytosol] + Ubiquinone-8 [cytosol]

63. Copper transport via ABC system
   Cu2+ [extracellular space] + H2O [cytosol] + ATP [cytosol] → Cu2+ [cytosol] + ADP [cytosol] + Phosphate [cytosol] + H+ [cytosol]
   Genes: CDA17111.1

64. Copper-transporting ATPase, EC 3.6.3.-, 3.6.3.4, 3.A.3.-.-
   H2O [cytosol] + ATP [cytosol] + Cu2+ [cytosol] → ADP [cytosol] + Phosphate [cytosol] + Cu2+ [extracellular space] + H+ [cytosol]
   Genes: CDA17111.1

65. magnesium transport in/out via permease (no H+), EC 1.A.35.-.-
   Mg [cytosol] ⇌ Mg [extracellular space]
   Genes: CDA15670.1

66. Mg2+-importing ATPase, EC 3.6.3.2, 7.2.2.m
   H2O [cytosol] + ATP [cytosol] + Mg [extracellular space] → ADP [cytosol] + Phosphate [cytosol] + H+ [cytosol] + Mg [cytosol]

67. magnesium (Mg+2) transport in/out via proton antiport (periplasm)
   2 H+ [cytosol] + Mg [extracellular space] → 2 H+ [extracellular space] + Mg [cytosol]

68. cytochrome-aa oxidase (2 protons translocated)
   cytochrome-aa-red [cytosol] + 0.5 O2 [cytosol] + 4 H+ [cytosol] → cytochrome-aa-ox [cytosol] + H2O [cytosol] + 2 H+ [extracellular space]

69. cytochrome-aa reductase (menaquinol: 2 protons)
   Menaquinol 8 [cytosol] + cytochrome-aa-ox [cytosol] → 2 H+ [extracellular space] + Menaquinone 8 [cytosol] + cytochrome-aa-red [cytosol]